61648.5 (emmamglass/ProbioticsAndWomensHealth): Glyoxylate and dicarboxylate metabolism
Organism: Kluyvera intermedia
17 reactions and 45 genes.
The model file names no subsystems; reactions are grouped by the subsystem or pathway that their identifiers have in BiGG, VMH, KEGG or MetaCyc, so a group may be only a fragment of its pathway.
Gene identifiers with a prefix, such as nga:Ngar_c07090, appear to be sequence matches in KEGG and can belong to other species.

- Hydroxypyruvate ⇌ Tartronate semialdehyde in the cytosol. Hydroxypyruvate Aldose-Ketose-Isomerase (EC 5.3.1.22), encoded by nga:Ngar_c07090.
- NADP + Glycerate ⇌ NADPH + H+ + Tartronate semialdehyde in the cytosol. (R)-Glycerate:NADP+ oxidoreductase (EC 1.1.1.60), encoded by kin:AB182_28655.
- NAD + Glycerate ⇌ NADH + H+ + Tartronate semialdehyde in the cytosol. 2-Hydroxy-3-Oxopropionate Reductase (EC 1.1.1.60), encoded by kin:AB182_28655.
- 2-Phosphoglycolate + H2O → Phosphate + Glycolate in the cytosol. Phosphoglycolate Phosphatase, Glyoxysomal (EC 3.1.3.18), encoded by kin:AB182_27480 or bme:BMEI1446.
- Glycolate + O2 → H2O2 + Glyoxalate in the cytosol. (S)-2-Hydroxy-Acid Oxidase (EC 1.1.3.15), encoded by tbh:Tbon_03745 or tmai:FVE67_06910.
- NADP + Glycolate ⇌ NADPH + Glyoxalate + H+ in the cytosol. Glyoxylate Reductase (Nadp+) (EC 1.1.1.26, 1.1.1.79), encoded by kin:AB182_14050 or kin:AB182_09260 or kin:AB182_26435.
- D-threo-Isocitric acid ⇌ Succinate + Glyoxalate in the cytosol. ICL (EC 4.1.3.1), encoded by mety:MRY16398_53490.
- NAD + Glycolate ⇌ NADH + Glyoxalate + H+ in the cytosol. Glycolate dehydrogenase (NAD) (EC 1.1.1.26, 1.1.1.29, 1.1.99.14), encoded by kin:AB182_20230.
- 4-Hydroxy-2-oxoglutarate ⇌ Pyruvate + Glyoxalate in the cytosol. 2-Keto-4-Hydroxyglutaric Aldolase (EC 4.1.3.16, 4.1.3.42), encoded by kin:AB182_15600.
- 2 H2O2 → 2 H2O + O2 in the cytosol. CAT (EC 1.11.1.21, 1.11.1.6), encoded by kin:AB182_10185.
- H2O + 10-Formyltetrahydrofolate ⇌ Formate + H+ + Tetrahydrofolate in the cytosol. Formyltetrahydrofolate Hydrolase (EC 3.5.1.10), encoded by kin:AB182_13335.
- Formate + NAD → CO2 + NADH in the cytosol. Nad+ Oxidoreductase (EC 1.17.1.9, 1.2.1.2), encoded by abac:LuPra_01239 or serf:L085_04800 or dov:DSCO28_57360 or tos:Theos_1375 or atu:Atu1548 or kin:AB182_24865 or avn:Avin_03810 or llp:GH975_07620 or kin:AB182_24870 or pfq:QQ39_17330 or sth:STH3295 or kin:AB182_24875 or pprc:PFLCHA0_c32670 or kin:AB182_24860 or yel:LC20_00045 or boi:BLM15_12070 or psw:LK03_16515.
- Glycine + Tetrahydrofolate + NAD ⇌ NH3 + 5-10-Methylenetetrahydrofolate + NADH + CO2 in the cytosol. Aminomethyltransferase (EC 1.4.4.2, 1.8.1.4, 2.1.2.10), encoded by kin:AB182_21130 or pgm:PGRAT_22890 or msd:MYSTI_06963 or rom:EI983_02195 or paby:Ga0080574_TMP1124 or kin:AB182_03790 or gbe:GbCGDNIH1_1824 or kin:AB182_03795 or ltr:EVS81_12855 or kin:AB182_03800 or hgi:ABY42_14755.
- ATP + CoA + L-Malate ⇌ Malyl-CoA + ADP + Phosphate in the cytosol. (S)-Malate:CoA ligase (ADP-forming) (EC 6.2.1.9), encoded by phs:C2L64_21715.
- Tartrate + NAD ⇌ Oxaloglycolate + NADH + H+ in the cytosol. tartrate dehydrogenase (EC 1.1.1.93), encoded by pao:Pat9b_4594.
- meso-Tartrate + NAD ⇌ NADH + H+ + Oxaloglycolate in the cytosol. meso-Tartaric acid:NAD+ oxidoreductase (EC 1.1.1.93), encoded by pao:Pat9b_4594.
- H2O + NAD + Glycolaldehyde → NADH + 2 H+ + Glycolate in the cytosol. Glycolaldehyde Dehydrogenase (EC 1.2.1.21), encoded by kin:AB182_12770.